AGORA2 Lactobacillus brevis subsp gravesensis ATCC 27305: Glyoxylate and dicarboxylate metabolism
Organism: Lactobacillus brevis subsp gravesensis ATCC 27305
10 reactions and 5 genes.
Reactions are grouped by the subsystem they have in other AGORA2 strains.

- glycolaldehyde + H2O + NAD+ ⇌ glycolate + 2 H+ + NADH in the cytoplasm. Glycolaldehyde dehydrogenase (EC 1.2.1.21), encoded by 525310.3.peg.1947. MetaNetX MNXR2565.
- glycolate + O2 → glyoxylate + Hydrogen peroxide in the cytoplasm. Glycolate oxidase (EC 1.1.3.15), encoded by 525310.3.peg.1970. Rhea 25314; KEGG R00475; MetaNetX MNXR100338.
- glyoxylate + H+ + NADH → glycolate + NAD+ in the cytoplasm. Glycolate dehydrogenase (NAD) (EC 1.1.1.26), encoded by 525310.3.peg.1301. MetaNetX MNXR2759.
- glycolate + Ubiquinone-8 → glyoxylate + Ubiquinol-8 in the cytoplasm. Glycolate oxidase (EC 1.1.3.15), encoded by 525310.3.peg.1970. MetaNetX MNXR55600.
- glyoxylate + H+ + NADPH → glycolate + NADP+ in the cytoplasm. Glycolate Dehydrogenase (NADP) (EC 1.1.1.79), encoded by 525310.3.peg.1301. Rhea 10995; KEGG R00465; MetaNetX MNXR100332.
- glycolate + Menaquinone 8 → glyoxylate + Menaquinol 8 in the cytoplasm. Glycolate oxidase (EC 1.1.3.15), encoded by 525310.3.peg.1970. MetaNetX MNXR69173.
- 2-Demethylmenaquinone 8 + glycolate → 2-Demethylmenaquinol 8 + glyoxylate in the cytoplasm. Glycolate oxidase (EC 1.1.3.15), encoded by 525310.3.peg.1970. MetaNetX MNXR69174.
- 2-phosphonatoglycolate(3-) + H2O → glycolate + phosphate in the cytoplasm. Phosphoglycolate Phosphatase (EC 3.1.3.18), encoded by 525310.3.peg.379. MetaNetX MNXR4193.
- 2-Hydroxy-3-oxopropanoate + H+ + NADH → D-glycerate + NAD+ in the cytoplasm. tartronate semialdehyde reductase irreversible, encoded by 525310.3.peg.963.
- 2-Hydroxy-3-oxopropanoate + H+ + NADPH ⇌ D-glycerate + NADP+ in the cytoplasm. tartronate semialdehyde reductase, NADP (EC 1.1.1.60), encoded by 525310.3.peg.963. MetaNetX MNXR6034.

Genes: 525310.3.peg.1947, 525310.3.peg.1301, 525310.3.peg.1970, 525310.3.peg.379, 525310.3.peg.963